AGORA2 Enterococcus faecalis R712: Flavonoid, isoflavonoid, and polyphenol metabolism
Organism: Enterococcus faecalis R712
15 reactions and 18 genes.

1. S-Adenosyl-L-methionine:zymosterol C-methyltransferase
   S-Adenosyl-L-methionine + zymosterol <-> S-Adenosyl-L-homocysteine + Fecosterol + H+  (cytosol)
   Genes: HMPREF9377_RS07785 or WP_002369390.1

2. S-Adenosyl-L-methionine: Cycloartenol Methyltransferase
   S-Adenosyl-L-methionine + Cycloartenol <-> 24-Methylenecycloartanol + S-Adenosyl-L-homocysteine + H+  (cytosol)
   Genes: HMPREF9377_RS07785 or WP_002369390.1

3. S-adenosyl-L-methionine:16-methoxy-2,3-dihydro-3-hydroxytabersonine N-methyltransferase
   16-Methoxy-2,3-dihydro-3-hydroxytabersonine + S-Adenosyl-L-methionine <-> S-Adenosyl-L-homocysteine + Deacetoxyvindoline + H+  (cytosol)
   Genes: HMPREF9377_RS06185 or WP_002287874.1

4. S-Adenosyl-L-methionine:5,7,4-trihydroxyflavone 4-O-methyltransferase
   S-Adenosyl-L-methionine + Apigenin <-> Acacetin + S-Adenosyl-L-homocysteine + H+  (cytosol)
   Genes: WP_024041516.1 or HMPREF9377_RS06760

5. Deoxylimonate A-ring-lactonohydrolase
   Deoxylimonate + H2O <-> Deoxylimononic acid D-ring-lactone + H+  (cytosol)
   Genes: HMPREF9377_RS16800

6. hydroxycinnamoyl-CoA:anthocyanidin 3,5-diglucoside 5-O-glucoside-6-O-hydroxycinnamoyltransferase
   Caffeoyl-CoA + Pelargonidin 3,5-di-beta-D-glucoside <-> CoA + H+ + Pelargonidin 3-glucoside 5-caffeoylglucoside  (cytosol)
   Genes: HMPREF9377_RS04425

7. hydroxycinnamoyl-CoA:anthocyanidin 3,5-diglucoside 5-O-glucoside-6-O-hydroxycinnamoyltransferase
   Caffeoyl-CoA + Delphinidin 3,5-diglucoside <-> CoA + Delphinidin 3-glucoside 5-caffoyl-glucoside + H+  (cytosol)
   Genes: HMPREF9377_RS04425

8. hydroxycinnamoyl-CoA:anthocyanidin 3,5-diglucoside 5-O-glucoside-6-O-hydroxycinnamoyltransferase
   4-coumaroyl-CoA(4-) + Pelargonidin 3,5-di-beta-D-glucoside <-> Pelargonidin 3-O-beta-D-glucoside 5-O-(6-coumaroyl-beta-D-glucoside) + CoA  (cytosol)
   Genes: HMPREF9377_RS04425

9. hydroxycinnamoyl-CoA:anthocyanidin 3,5-diglucoside 5-O-glucoside-6-O-hydroxycinnamoyltransferase
   4-coumaroyl-CoA(4-) + Delphinidin 3,5-diglucoside <-> Delphinidin 3-O-beta-D-glucoside 5-O-(6-coumaroyl-beta-D-glucoside) + CoA  (cytosol)
   Genes: HMPREF9377_RS04425

10. hydroxycinnamoyl-CoA:anthocyanidin 3,5-diglucoside 5-O-glucoside-6-O-hydroxycinnamoyltransferase
   Caffeoyl-CoA + Cyanin <-> Cyanidin 3-glucoside 5-caffeoylglucoside + CoA + H+  (cytosol)
   Genes: HMPREF9377_RS04425

11. hydroxycinnamoyl-CoA:anthocyanidin 3,5-diglucoside 5-O-glucoside-6-O-hydroxycinnamoyltransferase
   4-coumaroyl-CoA(4-) + Cyanin <-> Cyanidin 3-O-beta-D-glucoside 5-O-(6-coumaroyl-beta-D-glucoside) + CoA  (cytosol)
   Genes: HMPREF9377_RS04425

12. thiomorpholine-3-carboxylate:NADP+ 5,6-oxidoreductase
   NADP+ + Thiomorpholine 3-carboxylate <-> 3,4-Dehydrothiomorpholine-3-carboxylate + H+ + NADPH  (cytosol)
   Genes: WP_002369562.1 or WP_002363762.1 or WP_002357432.1

13. thiomorpholine-3-carboxylate:NAD+ 5,6-oxidoreductase
   NAD+ + Thiomorpholine 3-carboxylate <-> 3,4-Dehydrothiomorpholine-3-carboxylate + H+ + NADH  (cytosol)
   Genes: WP_002369562.1 or WP_002357432.1 or WP_002363762.1

14. violaxanthin-neoxanthin isomerase (epoxide-opening)
   Violaxanthin <-> Neoxanthin  (cytosol)
   Genes: HMPREF9377_RS06800 or WP_002368353.1 or HMPREF9377_RS12670 or WP_002334632.1 or WP_002368970.1 or WP_002356494.1 or WP_002355185.1

15. violaxanthin-neoxanthin isomerase (epoxide-opening)
   9-cis-Neoxanthin <-> 9-cis-Violaxanthin  (cytosol)
   Genes: HMPREF9377_RS06800 or HMPREF9377_RS12670 or WP_002368353.1 or WP_002334632.1 or WP_002368970.1 or WP_002355185.1 or WP_002356494.1